De Novo Triacylglycerol Biosynthesis TG(i-20:0/17:0/a-17:0) (SMP0107407, PW108448)

Organism: Rattus norvegicus
Category: Metabolic

Description:
A triglyceride (TG, triacylglycerol, TAG, or triacylglyceride) is an ester derived from glycerol and three fatty acids. Triglycerides are the main constituents of body fat in humans and other animals, as well as vegetable fat. They are also present in the blood to enable the bidirectional transference of adipose fat and blood glucose from the liver, and are a major component of human skin oils (Wikipedia). De novo biosynthesis of triglycerides is also known as the phosphatidic acid pathway, and it is mainly associated with the liver and adipose tissue. All membrane-localized enzymes are coloured dark green in the image. First, dihydroxyacetone phosphate (or glycerone phosphate) from glycolysis is used by the cytosolic enzyme glycerol-3-phosphate dehydrogenase [NAD(+)] to synthesize sn-glycerol 3-phosphate. Second, the mitochondrial outer membrane enzyme glycerol-3-phosphate acyltransferase esterifies an acyl-group to the sn-1 position of sn-glycerol 3-phosphate to form 1-acyl-sn-glycerol 3-phosphate (lysophosphatidic acid or LPA). The next three steps are localized to the endoplasmic reticulum membrane. The enzyme 1-acyl-sn-glycerol-3-phosphate acyltransferase converts LPA into phosphatidic acid (1,2-diacyl-sn-glycerol 3-phosphate) by esterifying an acyl-group to the sn-2 position of the glycerol backbone. Next, magnesium-dependent phosphatidate phosphatase catalyzes the conversion of phosphatidic acid into diacylglycerol. Last, the enzyme diacylglycerol O-acyltransferase synthesizes triacylglycerol from diacylglycerol and a fatty acyl-CoA.

Reactions and transport:
1. NADH + Dihydroxyacetone phosphate + Hydrogen Ion => NAD + Glycerol 3-phosphate; catalyst: Glycerol-3-phosphate dehydrogenase [NAD(+)], cytoplasmic (Gpd1l)
2. Isoeicosanoyl-CoA + Glycerol 3-phosphate => Coenzyme A + LPA(i-20:0/0:0); catalyst: Glycerol-3-phosphate acyltransferase 2, mitochondrial (Gpat2)
3. Transport: LPA(i-20:0/0:0) [Mitochondrial Outer Membrane] => LPA(i-20:0/0:0) [Endoplasmic Reticulum Membrane]
4. Heptadecanoyl-CoA + LPA(i-20:0/0:0) => Coenzyme A + PA(i-20:0/17:0); catalyst: 1-acylglycerol-3-phosphate O-acyltransferase 1
5. Water + PA(i-20:0/17:0) => DG(i-20:0/17:0/0:0) + Phosphate; catalyst: Lipin 2
6. Anteisoheptadecanoyl-CoA + DG(i-20:0/17:0/0:0) => Coenzyme A + TG(i-20:0/17:0/a-17:0); catalyst: Diacylglycerol O-acyltransferase (Dgat1)

Linked pathways:
Glycolysis via Dihydroxyacetone phosphate

Proteins:
Glycerol-3-phosphate dehydrogenase [NAD(+)] (Gpd1l, D3ZAP9); Glycerol-3-phosphate acyltransferase 2, mitochondrial (Gpat2, D3ZI76); 1-acylglycerol-3-phosphate O-acyltransferase 1; Lipin 2; Diacylglycerol O-acyltransferase 1 (Dgat1, Q9ERM3)

Metabolites:
Anteisoheptadecanoyl-CoA; Coenzyme A; DG(i-20:0/17:0/0:0); Dihydroxyacetone phosphate; Glycerol 3-phosphate; Heptadecanoyl-CoA; Hydrogen Ion; Isoeicosanoyl-CoA; LPA(i-20:0/0:0); NAD; NADH; PA(i-20:0/17:0); Phosphate; TG(i-20:0/17:0/a-17:0); Water